Path2Models BMID000000140680: Biosynthesis of siderophore group nonribosomal peptides
Organism: Porphyromonas gingivalis (strain TDC60)
1 reaction and 2 genes.
The model assigns no subsystems; reactions are grouped by the KEGG pathway of their KEGG reaction, so a group may be only a fragment of its pathway. Arrows are two-way because the pipeline did not curate directions.

- chorismate(2-) <=> isochorismate(2-) in the intracellular. chorismate hydroxymutase (EC 5.4.4.2, 5.4.99.6), encoded by PGTDC60_0778 or MetaCyc_GJTB_797_MONOMER. KEGG R01717.

Genes: PGTDC60_0778, MetaCyc_GJTB_797_MONOMER